Path2Models BMID000000141439: Limonene and pinene degradation
Organism: Rhodopseudomonas palustris (strain ATCC BAA-98 / CGA009)
13 reactions and 23 genes.
The model assigns no subsystems; reactions are grouped by the KEGG pathway of their KEGG reaction, so a group may be only a fragment of its pathway. Arrows are two-way because the pipeline did not curate directions.

reaction | equation | compartment | EC | gene rule | PMID
alpha-Pinene dehydrogenase | H2O + Myrtenol + an oxidized electron acceptor <=> AH2 + dioxygen + alpha-pinene | intracellular | 1.14.-.- | RPA0785 or RPA1009 or RPA1613 or RPA1732 or RPA1871 or RPA3778 | -
alpha-Pinene monooxygenase | H2O + pinocarveol <=> 2 H(+) + dioxygen + alpha-pinene + 2 e(-) | intracellular | 1.14.-.- | RPA0785 or RPA1009 or RPA1613 or RPA1732 or RPA1871 or RPA3778 | -
Aldehyde:NAD+ oxidoreductase | H2O + perillyl aldehyde + NAD(+) <=> 2 H(+) + NADH(2-) + perillate | intracellular | 1.2.1.3 | RPA1206 or RPA2153 | -
perillic acid:CoA ligase (ADP-forming) | H2O + ADP + phosphate + Perillyl-CoA <=> CoA + perillate + ATP | intracellular | 6.2.1.- | RPA0221 or RPA1003 or RPA1412 or RPA2146 | -
perillic acid:CoA ligase (AMP-forming) | diphosphate(3-) + AMP + H2O + Perillyl-CoA <=> CoA + perillate + ATP | intracellular | 6.2.1.- | RPA0221 or RPA1003 or RPA1412 or RPA2146 | -
trans-2-Methyl-5-isopropylhexa-2,5-dienoyl-CoA hydro-lyase | 3-Hydroxy-2,6-dimethyl-5-methylene-heptanoyl-CoA <=> trans-2-Methyl-5-isopropylhexa-2,5-dienoyl-CoA + H2O | intracellular | 4.2.1.17 | RPA0383 or RPA0462 or RPA0650 or RPA0818 or RPA1238 or RPA1811 or RPA3447 | -
trans-2-Methyl-5-isopropylhexa-2,5-dienoate-CoA ligase | diphosphate(3-) + trans-2-Methyl-5-isopropylhexa-2,5-dienoyl-CoA + AMP <=> CoA + ATP + trans-2-Methyl-5-isopropylhexa-2,5-dienoic acid | intracellular | 6.2.1.- | RPA0221 or RPA1003 or RPA1412 or RPA2146 | -
cis-2-Methyl-5-isopropylhexa-2,5-dienoyl-CoA hydro-lyase | 3-Hydroxy-2,6-dimethyl-5-methylene-heptanoyl-CoA <=> cis-2-Methyl-5-isopropylhexa-2,5-dienoyl-CoA + H2O | intracellular | 4.2.1.17 | RPA0383 or RPA0462 or RPA0650 or RPA0818 or RPA1238 or RPA1811 or RPA3447 | -
cis-2-Methyl-5-isopropylhexa-2,5-dienoate-CoA ligase | cis-2-Methyl-5-isopropylhexa-2,5-dienoyl-CoA + diphosphate(3-) + AMP <=> CoA + ATP + cis-2-Methyl-5-isopropylhexa-2,5-dienoic acid | intracellular | 6.2.1.- | RPA0221 or RPA1003 or RPA1412 or RPA2146 | -
2,6-Dimethyl-5-methylene-3-oxo-heptanoyl-CoA C-acetyltransferase | CoA + 2,6-Dimethyl-5-methylene-3-oxo-heptanoyl-CoA <=> propionyl-CoA(4-) + 3-Isopropylbut-3-enoyl-CoA | intracellular | 2.3.1.- | RPA0664 or RPA0701 or RPA2154 or RPA2506 | -
R06397 | (3S)-3-isopropenyl-6-oxoheptanoate <=> (3S)-3-Isopropenyl-6-oxoheptanoyl-CoA | intracellular | 6.2.1.- | RPA0221 or RPA1003 or RPA1412 or RPA2146 | -
(3R)-3-isopropenyl-6-oxoheptanoate:CoA ligase (ADP-forming) | H2O + ADP + phosphate + (3R)-3-Isopropenyl-6-oxoheptanoyl-CoA <=> CoA + ATP + (3R)-3-isopropenyl-6-oxoheptanoate | intracellular | 6.2.1.- | RPA0221 or RPA1003 or RPA1412 or RPA2146 | -
(3R)-3-isopropenyl-6-oxoheptanoate:CoA ligase (AMP-forming) | diphosphate(3-) + AMP + H2O + (3R)-3-Isopropenyl-6-oxoheptanoyl-CoA <=> CoA + ATP + (3R)-3-isopropenyl-6-oxoheptanoate | intracellular | 6.2.1.- | RPA0221 or RPA1003 or RPA1412 or RPA2146 | -